One subsystem of 35790.36 (emmamglass/Bacterial_Pathogens_GENRE_Database), a genome-scale metabolic model of Rickettsia japonica: 6 reactions and 6 genes.
The model file names no subsystems; reactions are grouped by the subsystem or pathway that their identifiers have in BiGG, VMH, KEGG or MetaCyc, so a group may be only a fragment of its pathway.
Identifiers like azz:DEW08_08080 are KEGG genes, often of other species, which seem to stand in for this genome's matching genes.

1. (E)-4-hydroxy-3-methylbut-2-en-1-yl-diphosphate:oxidized ferredoxin, EC 1.17.7.1
   2-C-methyl-D-erythritol2-4-cyclodiphosphate + 2 H+ + 2 Reducedferredoxin <-> 1-Hydroxy-2-methyl-2-butenyl 4-diphosphate + H2O + 2 Oxidizedferredoxin  (cytosol)
   Genes: azz:DEW08_08080

2. (E)-4-hydroxy-3-methylbut-2-en-1-yl diphosphate reductase, EC 1.17.1.2
   NADH + H+ + 1-Hydroxy-2-methyl-2-butenyl 4-diphosphate -> DMAPP + H2O + NAD  (cytosol)
   Genes: sth:STH1670

3. Isopentenylpyrophosphate Isomerase, EC 5.3.3.2
   Isopentenyldiphosphate <-> DMAPP  (cytosol)
   Genes: rja:RJP_0546

4. (E)-4-hydroxy-3-methylbut-2-en-1-yl diphosphate reductase, EC 1.17.1.2
   NADPH + H+ + 1-Hydroxy-2-methyl-2-butenyl 4-diphosphate -> H2O + NADP + Isopentenyldiphosphate  (cytosol)
   Genes: sth:STH1670

5. (2E,6E)-Farnesyl-Diphosphate:Isopentenyl-Diphosphate Farnesyltranstransferase (Adding 5 Isopentenyl Units), EC 2.5.1.90
   5 Isopentenyldiphosphate + Farnesyldiphosphate -> 5 PPi + 5 H+ + Farnesylfarnesylgeraniol  (cytosol)
   Genes: rja:RJP_0576 or rco:RC0724

6. Di-Trans,Poly-Cis-Decaprenyl-Diphosphate:Isopentenyl-Diphosphate, EC 2.5.1.31
   trans,trans,cis-Geranylgeranyl diphosphate + 7 Isopentenyldiphosphate -> 7 PPi + 7 H+ + Bactoprenyl diphosphate  (cytosol)
   Genes: rja:RJP_0456

Subsystem: Terpenoid backbone biosynthesis